One subsystem of Porphyromonas_gingivalis_W83_SEED_model (yw595/SEED), a genome-scale metabolic model of Porphyromonas gingivalis W83: 7 reactions and 7 genes.

reaction | equation | compartment | EC | gene rule | PMID
Shikimate:NADP+ 5-oxidoreductase | NADP + Shikimate <-> NADPH + H+ + 3-Dehydroshikimate | cytosol | 1.1.1.282 | peg.846 | -
Phosphoenolpyruvate:D-erythrose-4-phosphate | H2O + Phosphoenolpyruvate + D-Erythrose4-phosphate -> Phosphate + H+ + DAHP | cytosol | 4.1.2.15 | peg.773 | -
2-Dehydro-3-deoxy-D-arabino-heptonate 7-phosphate phosphate-lyase | DAHP -> Phosphate + H+ + 5-Dehydroquinate | cytosol | 4.2.3.4 | peg.1072 | -
3-Dehydroquinate hydro-lyase | 5-Dehydroquinate -> H2O + 3-Dehydroshikimate | cytosol | 4.2.1.10 | peg.1480 | -
ATP:shikimate 3-phosphotransferase | ATP + Shikimate <-> ADP + 3-phosphoshikimate | cytosol | 2.7.1.71 | peg.1364 | -
Phosphoenolpyruvate:3-phosphoshikimate | Phosphoenolpyruvate + 3-phosphoshikimate <-> Phosphate + H+ + 5-O--1-Carboxyvinyl-3-phosphoshikimate | cytosol | 2.5.1.19 | peg.1667 | -
5-O-(1-Carboxyvinyl)-3-phosphoshikimate phosphate-lyase | 5-O--1-Carboxyvinyl-3-phosphoshikimate -> Phosphate + H+ + Chorismate | cytosol | 4.2.3.5 | peg.1128 | -

Genes: peg.846, peg.1667, peg.1072, peg.1480, peg.773, peg.1128, peg.1364

Subsystem: Common Pathway For Synthesis of Aromatic Compounds (DAHP synthase to chorismate)